KBase model GCF_000021565.1: Lipopolysaccharide Biosynthesis / Recycling
Organism: Persephonella marina EX-H1
10 reactions.
The model file names no subsystems; reactions are grouped by the subsystem or pathway that their identifiers have in BiGG, VMH, KEGG or MetaCyc, so a group may be only a fragment of its pathway.

- ATP + heptosyl-heptosyl-kdo2-lipidA => ADP + 4 H+ + phospho-heptosyl-heptosyl-kdo2-lipidA in the cytosol. LPS heptose kinase I (LPS core synthesis), no gene assigned.
- ADP-L-glycero-D-manno-heptose + phospho-heptosyl-heptosyl-kdo2-lipidA => ADP + heptosyl-phospho-heptosyl-heptosyl-kdo2-lipidA in the cytosol. heptosyltransferase III (LPS core synthesis), no gene assigned.
- ATP + heptosyl-phospho-heptosyl-heptosyl-kdo2-lipidA => ADP + H+ + phospho-heptosyl-phospho-heptosyl-heptosyl-kdo2-lipidA in the cytosol. LPS heptose kinase II (LPS core synthesis), no gene assigned.
- CMP-KDO + phospho-heptosyl-phospho-heptosyl-heptosyl-kdo2-lipidA => CMP + H+ + kdo-phospho-heptosyl-phospho-heptosyl-heptosyl-kdo2-lipidA in the cytosol. 3-deoxy-D-manno-octulosonic acid transferase III (LPS core biosynthesis), no gene assigned.
- 4 H+ + dTDP-rhamnose + kdo-phospho-heptosyl-phospho-heptosyl-heptosyl-kdo2-lipidA => dTDP + inner core oligosaccharide lipid A in the cytosol. rhamnosyltransferase I (LPS core biosynthesis), no gene assigned.
- UDP-glucose + inner core oligosaccharide lipid A => UDP + 4 H+ + glucosyl-inner core oligosaccharide lipid A in the cytosol. glucosyltransferase I (LPS core synthesis), no gene assigned.
- UDP-glucose + glucosyl-inner core oligosaccharide lipid A => UDP + galactosyl-glucosyl-inner core oligosaccharide lipid A in the cytosol. galactosyltransferase I (LPS core synthesis), no gene assigned.
- UDP-glucose + galactosyl-glucosyl-inner core oligosaccharide lipid A => UDP + glucosyl-galactosyl-glucosyl-inner core oligosaccharide lipid A in the cytosol. glucosyltransferase II (LPS core synthesis), no gene assigned.
- UDP-glucose + glucosyl-galactosyl-glucosyl-inner core oligosaccharide lipid A => UDP + glucosyl-glucosyl-galactosyl-glucosyl-inner core oligosaccharide lipid A in the cytosol. glucosyltransferase III (LPS core synthesis), no gene assigned.
- ADP-L-glycero-D-manno-heptose + glucosyl-glucosyl-galactosyl-glucosyl-inner core oligosaccharide lipid A => ADP + core oligosaccharide lipid A in the cytosol. heptosyltransferase IV (LPS core synthesis), no gene assigned.